Fatty acid biosynthesis (unsaturated) in Homo sapiens
Subsystem of blankName (saracardoso/Metabolic_Models), a genome-scale metabolic model of Homo sapiens. It holds 32 reactions and 15 genes.

- H+ + malonyl-CoA + oleoyl-CoA -> 3-oxo-11-cis-eicosenoyl-CoA + CO2 + CoA in the cytosol. MAR02305 (EC 2.3.1.199), encoded by ELOVL5 or ELOVL1 or ELOVL4 or ELOVL3 or ELOVL7 or ELOVL6 or ELOVL2. PMID 10970790.
- 3-oxo-11-cis-eicosenoyl-CoA + H+ + NADPH -> 3(S)-hydroxy-11-cis-eicosenoyl-CoA + NADP+ in the cytosol. MAR02307 (EC 1.1.1.330), encoded by HSD17B12. PMID 10970790.
- 3(S)-hydroxy-11-cis-eicosenoyl-CoA -> H2O + trans,cis-2,11-eicosadienoyl-CoA in the cytosol. MAR02309 (EC 4.2.1.134), encoded by HACD3 or HIGD2A or HACD1 or HACD4 or HACD2. PMID 10970790.
- H+ + NADPH + trans,cis-2,11-eicosadienoyl-CoA -> (11Z)-eicosenoyl-CoA + NADP+ in the cytosol. MAR02311 (EC 1.3.1.93), encoded by TECR or TECRL. PMID 10970790.
- (11Z)-eicosenoyl-CoA + H+ + malonyl-CoA -> 3-oxo-13cis-docosenoyl-CoA + CO2 + CoA in the cytosol. MAR02315 (EC 2.3.1.199), encoded by ELOVL5 or ELOVL1 or ELOVL4 or ELOVL3 or ELOVL7 or ELOVL6 or ELOVL2. PMID 10970790.
- 3-oxo-13cis-docosenoyl-CoA + H+ + NADPH -> 3(S)-hydroxy-13-cis-docosenoyl-CoA + NADP+ in the cytosol. MAR02317 (EC 1.1.1.330), encoded by HSD17B12. PMID 10970790.
- 3(S)-hydroxy-13-cis-docosenoyl-CoA -> H2O + trans,cis-2,13-docosadienoyl-CoA in the cytosol. MAR02319 (EC 4.2.1.134), encoded by HACD3 or HIGD2A or HACD1 or HACD4 or HACD2. PMID 10970790.
- H+ + NADPH + trans,cis-2,13-docosadienoyl-CoA -> (13Z)-docosenoyl-CoA + NADP+ in the cytosol. MAR02321 (EC 1.3.1.93), encoded by TECR or TECRL. PMID 10970790.
- (13Z)-docosenoyl-CoA + H+ + malonyl-CoA -> 3-oxo-cis-15-tetracosaenoyl-CoA + CO2 + CoA in the cytosol. MAR02324 (EC 2.3.1.199), encoded by ELOVL5 or ELOVL1 or ELOVL4 or ELOVL3 or ELOVL7 or ELOVL6 or ELOVL2. PMID 10970790.
- 3-oxo-cis-15-tetracosaenoyl-CoA + H+ + NADPH -> 3(S)-hydroxy-cis-15-tetracosaenoyl-CoA + NADP+ in the cytosol. MAR02326 (EC 1.1.1.330), encoded by HSD17B12. PMID 10970790.
- 3(S)-hydroxy-cis-15-tetracosaenoyl-CoA -> H2O + trans,cis-2,15-tetracosadienoyl-CoA in the cytosol. MAR02328 (EC 4.2.1.134), encoded by HACD3 or HIGD2A or HACD1 or HACD4 or HACD2. PMID 10970790.
- H+ + NADPH + trans,cis-2,15-tetracosadienoyl-CoA -> (15Z)-tetracosenoyl-CoA + NADP+ in the cytosol. MAR02330 (EC 1.3.1.93), encoded by TECR or TECRL. PMID 10970790.
- (15Z)-tetracosenoyl-CoA + H+ + malonyl-CoA -> 3-oxo-hexacosenoyl-CoA + CO2 + CoA in the cytosol. MAR02332 (EC 2.3.1.199), encoded by ELOVL5 or ELOVL1 or ELOVL4 or ELOVL3 or ELOVL7 or ELOVL6 or ELOVL2. PMID 10970790.
- 3-oxo-hexacosenoyl-CoA + H+ + NADPH -> 3(S)-hydroxy-hexacosenoyl-CoA + NADP+ in the cytosol. MAR02334 (EC 1.1.1.330), encoded by HSD17B12. PMID 10970790.
- 3(S)-hydroxy-hexacosenoyl-CoA -> H2O + trans,cis-2,17-hexacosadienoyl-CoA in the cytosol. MAR02336 (EC 4.2.1.134), encoded by HACD3 or HIGD2A or HACD1 or HACD4 or HACD2. PMID 10970790.
- H+ + NADPH + trans,cis-2,17-hexacosadienoyl-CoA -> hexacosenoyl-CoA + NADP+ in the cytosol. MAR02338 (EC 1.3.1.93), encoded by TECR or TECRL. PMID 10970790.
- cis-vaccenoyl-CoA + H+ + malonyl-CoA -> 3-oxo-13-cis-eicosenoyl-CoA + CO2 + CoA in the cytosol. MAR02342 (EC 2.3.1.199), encoded by ELOVL5 or ELOVL1 or ELOVL4 or ELOVL3 or ELOVL7 or ELOVL6 or ELOVL2. PMID 10970790.
- 3-oxo-13-cis-eicosenoyl-CoA + H+ + NADPH -> 3(S)-hydroxy-13-cis-eicosenoyl-CoA + NADP+ in the cytosol. MAR02343 (EC 1.1.1.330), encoded by HSD17B12. PMID 10970790.
- 3(S)-hydroxy-13-cis-eicosenoyl-CoA -> H2O + trans,cis-2,13-eicosadienoyl-CoA in the cytosol. MAR02344 (EC 4.2.1.134), encoded by HACD3 or HIGD2A or HACD1 or HACD4 or HACD2. PMID 10970790.
- H+ + NADPH + trans,cis-2,13-eicosadienoyl-CoA -> (13Z)-eicosenoyl-CoA + NADP+ in the cytosol. MAR02345 (EC 1.3.1.93), encoded by TECR or TECRL. PMID 10970790.
- (7Z)-octadecenoyl-CoA + H+ + malonyl-CoA -> 3-oxo-9-cis-eicosenoyl-CoA + CO2 + CoA in the cytosol. MAR02347 (EC 2.3.1.199), encoded by ELOVL5 or ELOVL1 or ELOVL4 or ELOVL3 or ELOVL7 or ELOVL6 or ELOVL2. PMID 10970790.
- 3-oxo-9-cis-eicosenoyl-CoA + H+ + NADPH -> 3(S)-hydroxy-9-cis-eicosenoyl-CoA + NADP+ in the cytosol. MAR02348 (EC 1.1.1.330), encoded by HSD17B12. PMID 10970790.
- 3(S)-hydroxy-9-cis-eicosenoyl-CoA -> H2O + trans,cis-2,9-eicosadienoyl-CoA in the cytosol. MAR02349 (EC 4.2.1.134), encoded by HACD3 or HIGD2A or HACD1 or HACD4 or HACD2. PMID 10970790.
- H+ + NADPH + trans,cis-2,9-eicosadienoyl-CoA -> 9-eicosenoyl-CoA + NADP+ in the cytosol. MAR02350 (EC 1.3.1.93), encoded by TECR or TECRL. PMID 10970790.
- 9-eicosenoyl-CoA + H+ + malonyl-CoA -> 3-oxo-11cis-docosenoyl-CoA + CO2 + CoA in the cytosol. MAR02353 (EC 2.3.1.199), encoded by ELOVL5 or ELOVL1 or ELOVL4 or ELOVL3 or ELOVL7 or ELOVL6 or ELOVL2. PMID 10970790.
- 3-oxo-11cis-docosenoyl-CoA + H+ + NADPH -> 3(S)-hydroxy-11-cis-docosenoyl-CoA + NADP+ in the cytosol. MAR02354 (EC 1.1.1.330), encoded by HSD17B12. PMID 10970790.
- 3(S)-hydroxy-11-cis-docosenoyl-CoA -> H2O + trans,cis-2,11-docosadienoyl-CoA in the cytosol. MAR02355 (EC 4.2.1.134), encoded by HACD3 or HIGD2A or HACD1 or HACD4 or HACD2. PMID 10970790.
- H+ + NADPH + trans,cis-2,11-docosadienoyl-CoA -> (11Z)-docosenoyl-CoA + NADP+ in the cytosol. MAR02356 (EC 1.3.1.93), encoded by TECR or TECRL. PMID 10970790.
- (6Z,9Z)-octadecadienoyl-CoA + H+ + malonyl-CoA -> 3-oxo-eicosadienoyl-CoA + CO2 + CoA in the cytosol. MAR02361 (EC 2.3.1.199), encoded by ELOVL5 or ELOVL1 or ELOVL4 or ELOVL3 or ELOVL7 or ELOVL6 or ELOVL2. PMID 10970790.
- 3-oxo-eicosadienoyl-CoA + H+ + NADPH -> 3(S)-hydroxy-3-oxo-eicosadienoyl-CoA + NADP+ in the cytosol. MAR02362 (EC 1.1.1.330), encoded by HSD17B12. PMID 10970790.
- 3(S)-hydroxy-3-oxo-eicosadienoyl-CoA -> H2O + trans,cis-2,8,11-eicosatrienoyl-CoA in the cytosol. MAR02363 (EC 4.2.1.134), encoded by HACD3 or HIGD2A or HACD1 or HACD4 or HACD2. PMID 10970790.
- H+ + NADPH + trans,cis-2,8,11-eicosatrienoyl-CoA -> (8Z,11Z)-eicosadienoyl-CoA + NADP+ in the cytosol. MAR02364 (EC 1.3.1.93), encoded by TECR or TECRL. PMID 10970790.

Genes: ELOVL5, ELOVL1, ELOVL4, ELOVL3, ELOVL7, ELOVL6, ELOVL2, HSD17B12, HACD3, HIGD2A, HACD1, HACD4, HACD2, TECR, TECRL